One subsystem of SRR22360819_bin.13 (ParkinsonLab/Chicken_microbiome), a genome-scale metabolic model of an organism or community that the file does not name: 11 reactions and 4 genes.

reaction | equation | compartment | EC | gene rule | PMID
Isocitrate:NADP+ oxidoreductase (decarboxylating) | NADP + Isocitrate => CO2 + NADPH + 2-Oxoglutarate | cytosol | 1.1.1.42 | k141_52209_8913_10106 | -
2-Oxoglutarate carboxy-lyase | H+ + 2-Oxoglutarate => CO2 + 4-Oxobutanoate | cytosol | 4.1.1.71 | k141_150109_37105_38691 or k141_152302_10680_9022 | -
menaquinone biosynthesis protein-related | H+ + 2-Oxoglutarate + Isochorismate => CO2 + Pyruvate + SHCHC | cytosol | 4.1.1.71 | k141_150109_37105_38691 or k141_152302_10680_9022 | -
acetyl-CoA:oxaloacetate C-acetyltransferase (thioester-hydrolysing) | H2O + Acetyl-CoA + Oxaloacetate => H+ + CoA + Citrate | cytosol | 2.3.3.3, 2.3.3.16, 2.3.3.1, 4.1.3.7 | k141_174212_24753_23407 | -
alpha-ketoglutarate decarboxylase | CO2 + Succinatesemialdehyde-thiamindiphosphateanion => H+ + 2-Oxoglutarate + TPP | cytosol | 4.1.1.71 | k141_150109_37105_38691 or k141_152302_10680_9022 | -
Isocitrate:NADP+ oxidoreductase (decarboxylating) | NADP + Isocitrate <=> H+ + NADPH + Oxalosuccinate | cytosol | 1.1.1.42 | k141_52209_8913_10106 | -
oxalosuccinate carboxy-lyase (2-oxoglutarate-forming) | H+ + Oxalosuccinate => CO2 + 2-Oxoglutarate | cytosol | 1.1.1.42 | k141_52209_8913_10106 | -
Isocitrate:NADP+ oxidoreductase | NADP + D-threo-Isocitric acid <=> H+ + NADPH + Oxalosuccinate | cytosol | 1.1.1.42 | k141_52209_8913_10106 | -
Isocitrate:NADP+ oxidoreductase | NADP + D-erythro-Isocitric acid <=> H+ + NADPH + Oxalosuccinate | cytosol | 1.1.1.42 | k141_52209_8913_10106 | -
Isocitrate:NADP+ oxidoreductase (decarboxylating) | NADP + D-threo-Isocitric acid => CO2 + NADPH + 2-Oxoglutarate | cytosol | 1.1.1.42 | k141_52209_8913_10106 | -
Isocitrate:NADP+ oxidoreductase (decarboxylating) | NADP + D-erythro-Isocitric acid => CO2 + NADPH + 2-Oxoglutarate | cytosol | 1.1.1.42 | k141_52209_8913_10106 | -

Subsystem: TCA cycle IV (2-oxoglutarate decarboxylase)